One subsystem of KBase model GCF_000010065.1, a genome-scale metabolic model of Synechococcus elongatus PCC 6301: 11 reactions and 8 genes.
The model file names no subsystems; reactions are grouped by the subsystem or pathway that their identifiers have in BiGG, VMH, KEGG or MetaCyc, so a group may be only a fragment of its pathway.

reaction | equation | compartment | EC | gene rule | PMID
(R)-Glycerate:NAD+ oxidoreductase | NAD + Glycerate <=> NADH + H+ + Tartronate semialdehyde | cytosol | 1.1.1.60 | SYC_RS11840 | -
(R)-Glycerate:NADP+ oxidoreductase | NADP + Glycerate <=> NADPH + H+ + Tartronate semialdehyde | cytosol | 1.1.1.60 | SYC_RS11840 | -
hydroxypyruvate aldose-ketose-isomerase | Tartronate semialdehyde => Hydroxypyruvate | cytosol | 5.3.1.22 | - | -
hydrogen-peroxide:hydrogen-peroxide oxidoreductase | 2 H2O2 => 2 H2O + O2 | cytosol | 1.11.1.21, 1.11.1.6 | SYC_RS12815 | -
4-hydroxy-2-oxoglutarate glyoxylate-lyase (pyruvate-forming) | 4-Hydroxy-2-oxoglutarate <=> Pyruvate + Glyoxalate | cytosol | 4.1.3.16, 4.1.3.42 | SYC_RS07855 | -
aldehyde dehydrogenase (glyoxylate, NAD) | H2O + NAD + Glyoxalate <=> NADH + 2 H+ + Oxalate | cytosol | - | SYC_RS05470 | -
10-Formyltetrahydrofolate amidohydrolase | H2O + 10-Formyltetrahydrofolate => Formate + H+ + Tetrahydrofolate | cytosol | 3.5.1.10 | SYC_RS02775 | -
L-Glutamate:ferredoxin oxidoreductase (transaminating) | 2 L-Glutamate + 2 Oxidizedferredoxin <=> 2-Oxoglutarate + L-Glutamine + 2 H+ + 2 Reducedferredoxin | cytosol | 1.4.7.1 | SYC_RS03370 | -
2-Phosphoglycolate phosphohydrolase | H2O + 2-Phosphoglycolate => Phosphate + Glycolate | cytosol | 3.1.3.18 | SYC_RS07945 | -
Glycolate:oxygen 2-oxidoreductase | O2 + Glycolate => H2O2 + Glyoxalate | cytosol | 1.1.3.15 | SYC_RS06550 | -
hydroxypyruvate carboxy-lyase (glycolaldehyde-forming) | CO2 + Glycolaldehyde => H+ + Hydroxypyruvate | cytosol | 4.1.1.40 | - | -

Genes: SYC_RS11840, SYC_RS05470, SYC_RS12815, SYC_RS06550, SYC_RS07855, SYC_RS02775, SYC_RS03370, SYC_RS07945

Subsystem: Glyoxylate and dicarboxylate metabolism